A KEGG organism pathway
Organism: Clostridium botulinum F 230613 (Prokaryotes > Bacteria > Clostridia > Clostridium) (part 1 of 5)
Genes are placed on KEGG's reference pathway by orthology. The organism may not use every step.

Reaction sequence 1:
1) Acetyl-[acyl-carrier protein] + Malonyl-[acyl-carrier protein] <=> Acetoacetyl-[acp]. Acetyl-[acyl-carrier protein] + Malonyl-[acyl-carrier protein] <=> Acetoacetyl-[acp] + CO2 + Acyl-carrier protein (R04355, EC 2.3.1.179). Catalysed by 3-oxoacyl-[acyl-carrier-protein] synthase II: fabF (CBF_3791).
2) Acetoacetyl-[acp] <=> (3R)-3-Hydroxybutanoyl-[acyl-carrier protein]. (3R)-3-Hydroxybutanoyl-[acyl-carrier protein] + NADP+ <=> Acetoacetyl-[acp] + NADPH + H+ (R04533, EC 1.1.1.100). Catalysed by 3-oxoacyl-[acyl-carrier protein] reductase: fabG-1 (CBF_0550), fabG (CBF_3792).
3) (3R)-3-Hydroxybutanoyl-[acyl-carrier protein] <=> But-2-enoyl-[acyl-carrier protein]. (3R)-3-Hydroxybutanoyl-[acyl-carrier protein] <=> But-2-enoyl-[acyl-carrier protein] + H2O (R04428, EC 4.2.1.59). Catalysed by 3-hydroxyacyl-[acyl-carrier-protein] dehydratase: CBF_3789.
4) But-2-enoyl-[acyl-carrier protein] <=> Butyryl-[acp]. Butyryl-[acp] + NAD+ <=> But-2-enoyl-[acyl-carrier protein] + NADH + H+ (R04429, EC 1.3.1.9). Catalysed by enoyl-[acyl-carrier protein] reductase II: CBF_3794.
5) Butyryl-[acp] + Malonyl-[acyl-carrier protein] <=> 3-Oxohexanoyl-[acp]. Butyryl-[acp] + Malonyl-[acyl-carrier protein] <=> 3-Oxohexanoyl-[acp] + CO2 + Acyl-carrier protein (R04952, EC 2.3.1.179). Catalysed by 3-oxoacyl-[acyl-carrier-protein] synthase II: fabF.
6) 3-Oxohexanoyl-[acp] <=> (3R)-3-Hydroxyhexanoyl-[acyl-carrier protein]. (3R)-3-Hydroxyhexanoyl-[acyl-carrier protein] + NADP+ <=> 3-Oxohexanoyl-[acp] + NADPH + H+ (R04953, EC 1.1.1.100). Catalysed by 3-oxoacyl-[acyl-carrier protein] reductase: fabG-1, fabG.
7) (3R)-3-Hydroxyhexanoyl-[acyl-carrier protein] <=> trans-Hex-2-enoyl-[acp]. (3R)-3-Hydroxyhexanoyl-[acyl-carrier protein] <=> trans-Hex-2-enoyl-[acp] + H2O (R04954, EC 4.2.1.59). Catalysed by 3-hydroxyacyl-[acyl-carrier-protein] dehydratase: CBF_3789.
8) trans-Hex-2-enoyl-[acp] <=> Hexanoyl-[acp]. Hexanoyl-[acp] + NAD+ <=> trans-Hex-2-enoyl-[acp] + NADH + H+ (R04955, EC 1.3.1.9). Catalysed by enoyl-[acyl-carrier protein] reductase II: CBF_3794.
9) Hexanoyl-[acp] + Malonyl-[acyl-carrier protein] <=> 3-Oxooctanoyl-[acp]. Hexanoyl-[acp] + Malonyl-[acyl-carrier protein] <=> 3-Oxooctanoyl-[acp] + CO2 + Acyl-carrier protein (R04957, EC 2.3.1.179). Catalysed by 3-oxoacyl-[acyl-carrier-protein] synthase II: fabF.
10) 3-Oxooctanoyl-[acp] <=> (3R)-3-Hydroxyoctanoyl-[acyl-carrier protein]. (3R)-3-Hydroxyoctanoyl-[acyl-carrier protein] + NADP+ <=> 3-Oxooctanoyl-[acp] + NADPH + H+ (R04536, EC 1.1.1.100). Catalysed by 3-oxoacyl-[acyl-carrier protein] reductase: fabG-1, fabG.
11) (3R)-3-Hydroxyoctanoyl-[acyl-carrier protein] <=> trans-Oct-2-enoyl-[acp]. (3R)-3-Hydroxyoctanoyl-[acyl-carrier protein] <=> trans-Oct-2-enoyl-[acp] + H2O (R04537, EC 4.2.1.59). Catalysed by 3-hydroxyacyl-[acyl-carrier-protein] dehydratase: CBF_3789.
12) trans-Oct-2-enoyl-[acp] <=> Octanoyl-[acp]. Octanoyl-[acp] + NAD+ <=> trans-Oct-2-enoyl-[acp] + NADH + H+ (R04958, EC 1.3.1.9). Catalysed by enoyl-[acyl-carrier protein] reductase II: CBF_3794.
13) Octanoyl-[acp] + Malonyl-[acyl-carrier protein] <=> 3-Oxodecanoyl-[acp]. Octanoyl-[acp] + Malonyl-[acyl-carrier protein] <=> 3-Oxodecanoyl-[acp] + CO2 + Acyl-carrier protein (R04960, EC 2.3.1.179). Catalysed by 3-oxoacyl-[acyl-carrier-protein] synthase II: fabF.
14) 3-Oxodecanoyl-[acp] <=> (3R)-3-Hydroxydecanoyl-[acyl-carrier protein]. (3R)-3-Hydroxydecanoyl-[acyl-carrier protein] + NADP+ <=> 3-Oxodecanoyl-[acp] + NADPH (R04534, EC 1.1.1.100). Catalysed by 3-oxoacyl-[acyl-carrier protein] reductase: fabG-1, fabG.
15) (3R)-3-Hydroxydecanoyl-[acyl-carrier protein] <=> trans-Dec-2-enoyl-[acp]. (3R)-3-Hydroxydecanoyl-[acyl-carrier protein] <=> trans-Dec-2-enoyl-[acp] + H2O (R04535, EC 4.2.1.59). Catalysed by 3-hydroxyacyl-[acyl-carrier-protein] dehydratase: CBF_3789.
16) trans-Dec-2-enoyl-[acp] <=> Decanoyl-[acp]. Decanoyl-[acp] + NAD+ <=> trans-Dec-2-enoyl-[acp] + NADH + H+ (R04961, EC 1.3.1.9). Catalysed by enoyl-[acyl-carrier protein] reductase II: CBF_3794.
17) Decanoyl-[acp] + Malonyl-[acyl-carrier protein] <=> 3-Oxododecanoyl-[acp]. Decanoyl-[acp] + Malonyl-[acyl-carrier protein] <=> 3-Oxododecanoyl-[acp] + CO2 + Acyl-carrier protein (R04963, EC 2.3.1.179). Catalysed by 3-oxoacyl-[acyl-carrier-protein] synthase II: fabF.
18) 3-Oxododecanoyl-[acp] <=> (3R)-3-Hydroxydodecanoyl-[acyl-carrier protein]. (3R)-3-Hydroxydodecanoyl-[acyl-carrier protein] + NADP+ <=> 3-Oxododecanoyl-[acp] + NADPH + H+ (R04964, EC 1.1.1.100). Catalysed by 3-oxoacyl-[acyl-carrier protein] reductase: fabG-1, fabG.
19) (3R)-3-Hydroxydodecanoyl-[acyl-carrier protein] <=> trans-Dodec-2-enoyl-[acp]. (3R)-3-Hydroxydodecanoyl-[acyl-carrier protein] <=> trans-Dodec-2-enoyl-[acp] + H2O (R04965, EC 4.2.1.59). Catalysed by 3-hydroxyacyl-[acyl-carrier-protein] dehydratase: CBF_3789.
20) trans-Dodec-2-enoyl-[acp] <=> Dodecanoyl-[acyl-carrier protein]. Dodecanoyl-[acyl-carrier protein] + NAD+ <=> trans-Dodec-2-enoyl-[acp] + NADH + H+ (R04724, EC 1.3.1.9). Catalysed by enoyl-[acyl-carrier protein] reductase II: CBF_3794.
21) Dodecanoyl-[acyl-carrier protein] + Malonyl-[acyl-carrier protein] <=> 3-Oxotetradecanoyl-[acp]. Dodecanoyl-[acyl-carrier protein] + Malonyl-[acyl-carrier protein] <=> 3-Oxotetradecanoyl-[acp] + CO2 + Acyl-carrier protein (R04726, EC 2.3.1.179). Catalysed by 3-oxoacyl-[acyl-carrier-protein] synthase II: fabF.
22) 3-Oxotetradecanoyl-[acp] <=> (3R)-3-Hydroxytetradecanoyl-[acyl-carrier protein]. (3R)-3-Hydroxytetradecanoyl-[acyl-carrier protein] + NADP+ <=> 3-Oxotetradecanoyl-[acp] + NADPH + H+ (R04566, EC 1.1.1.100). Catalysed by 3-oxoacyl-[acyl-carrier protein] reductase: fabG-1, fabG.
23) (3R)-3-Hydroxytetradecanoyl-[acyl-carrier protein] <=> trans-Tetradec-2-enoyl-[acp]. (3R)-3-Hydroxytetradecanoyl-[acyl-carrier protein] <=> trans-Tetradec-2-enoyl-[acp] + H2O (R04568, EC 4.2.1.59). Catalysed by 3-hydroxyacyl-[acyl-carrier-protein] dehydratase: CBF_3789.
24) trans-Tetradec-2-enoyl-[acp] <=> Tetradecanoyl-[acp]. Tetradecanoyl-[acp] + NAD+ <=> trans-Tetradec-2-enoyl-[acp] + NADH + H+ (R04966, EC 1.3.1.9). Catalysed by enoyl-[acyl-carrier protein] reductase II: CBF_3794.
25) Tetradecanoyl-[acp] + Malonyl-[acyl-carrier protein] <=> 3-Oxohexadecanoyl-[acp]. Tetradecanoyl-[acp] + Malonyl-[acyl-carrier protein] <=> 3-Oxohexadecanoyl-[acp] + CO2 + Acyl-carrier protein (R04968, EC 2.3.1.179). Catalysed by 3-oxoacyl-[acyl-carrier-protein] synthase II: fabF.
26) 3-Oxohexadecanoyl-[acp] <=> (3R)-3-Hydroxypalmitoyl-[acyl-carrier protein]. (3R)-3-Hydroxypalmitoyl-[acyl-carrier protein] + NADP+ <=> 3-Oxohexadecanoyl-[acp] + NADPH + H+ (R04543, EC 1.1.1.100). Catalysed by 3-oxoacyl-[acyl-carrier protein] reductase: fabG-1, fabG.
27) (3R)-3-Hydroxypalmitoyl-[acyl-carrier protein] <=> trans-Hexadec-2-enoyl-[acp]. (3R)-3-Hydroxypalmitoyl-[acyl-carrier protein] <=> trans-Hexadec-2-enoyl-[acp] + H2O (R04544, EC 4.2.1.59). Catalysed by 3-hydroxyacyl-[acyl-carrier-protein] dehydratase: CBF_3789.
28) trans-Hexadec-2-enoyl-[acp] <=> Hexadecanoyl-[acp]. Hexadecanoyl-[acp] + NAD+ <=> trans-Hexadec-2-enoyl-[acp] + NADH + H+ (R04969, EC 1.3.1.9). Catalysed by enoyl-[acyl-carrier protein] reductase II: CBF_3794.

Reaction sequence 2:
1) alpha-D-Glucose <=> alpha-D-Glucose 6-phosphate. ATP + alpha-D-Glucose <=> ADP + alpha-D-Glucose 6-phosphate (R01786, EC 2.7.1.2). Catalysed by glucokinase: CBF_1665.
2) alpha-D-Glucose 6-phosphate <=> D-Fructose 6-phosphate (R13199, EC 5.3.1.9). Catalysed by glucose-6-phosphate isomerase: CBF_3431.
3) D-Fructose 6-phosphate <=> D-Fructose 1,6-bisphosphate. ATP + D-Fructose 6-phosphate <=> ADP + D-Fructose 1,6-bisphosphate (R00756, EC 2.7.1.11). Catalysed by 6-phosphofructokinase 1: pfkA (CBF_3540).
4) D-Fructose 1,6-bisphosphate <=> Glycerone phosphate + D-Glyceraldehyde 3-phosphate (R01068, EC 4.1.2.13). Catalysed by fructose-bisphosphate aldolase, class II: fba (CBF_0226).
5) Glycerone phosphate <=> D-Glyceraldehyde 3-phosphate. D-Glyceraldehyde 3-phosphate <=> Glycerone phosphate (R01015, EC 5.3.1.1). Catalysed by triosephosphate isomerase (TIM): tpiA (CBF_0261).
6) D-Glyceraldehyde 3-phosphate <=> 3-Phospho-D-glyceroyl phosphate. D-Glyceraldehyde 3-phosphate + Orthophosphate + NAD+ <=> 3-Phospho-D-glyceroyl phosphate + NADH + H+ (R01061, EC 1.2.1.12, 1.2.1.59). Catalysed by glyceraldehyde 3-phosphate dehydrogenase (phosphorylating): gap-1 (CBF_0259); glyceraldehyde-3-phosphate dehydrogenase (NAD(P)+) (phosphorylating): gap-2 (CBF_1156). Alternatively: D-Glyceraldehyde 3-phosphate + Orthophosphate + NADP+ <=> 3-Phospho-D-glyceroyl phosphate + NADPH + H+ (R01063, EC 1.2.1.59). Catalysed by glyceraldehyde-3-phosphate dehydrogenase (NAD(P)+) (phosphorylating): gap-2.
7) 3-Phospho-D-glyceroyl phosphate <=> 3-Phospho-D-glycerate. ATP + 3-Phospho-D-glycerate <=> ADP + 3-Phospho-D-glyceroyl phosphate (R01512, EC 2.7.2.3). Catalysed by phosphoglycerate kinase: pgk (CBF_0260).
8) 3-Phospho-D-glycerate <=> 2-Phospho-D-glycerate. 2-Phospho-D-glycerate <=> 3-Phospho-D-glycerate (R01518, EC 5.4.2.12). Catalysed by 2,3-bisphosphoglycerate-independent phosphoglycerate mutase: gpmI (CBF_0262).
9) 2-Phospho-D-glycerate <=> Phosphoenolpyruvate. 2-Phospho-D-glycerate <=> Phosphoenolpyruvate + H2O (R00658, EC 4.2.1.11). Catalysed by enolase 1/2/3: eno (CBF_0263).
10) Phosphoenolpyruvate <=> Pyruvate. ATP + Pyruvate <=> ADP + Phosphoenolpyruvate (R00200, EC 2.7.1.40). Catalysed by pyruvate kinase: pykA (CBF_3539).

Reaction sequence 3:
1) 5-Phospho-alpha-D-ribose 1-diphosphate <=> 1-(5-Phospho-D-ribosyl)-ATP. 1-(5-Phospho-D-ribosyl)-ATP + Diphosphate <=> ATP + 5-Phospho-alpha-D-ribose 1-diphosphate (R01071, EC 2.4.2.17). Catalysed by ATP phosphoribosyltransferase: hisG (CBF_1629); ATP phosphoribosyltransferase regulatory subunit: hisZ (CBF_1628).
2) 1-(5-Phospho-D-ribosyl)-ATP <=> Phosphoribosyl-AMP. 1-(5-Phospho-D-ribosyl)-ATP + H2O <=> Phosphoribosyl-AMP + Diphosphate (R04035, EC 3.6.1.31). Catalysed by phosphoribosyl-ATP pyrophosphohydrolase: CBF_1637.
3) Phosphoribosyl-AMP <=> 5-(5-Phospho-D-ribosylaminoformimino)-1-(5-phosphoribosyl)-imidazole-4-carboxamide. Phosphoribosyl-AMP + H2O <=> 5-(5-Phospho-D-ribosylaminoformimino)-1-(5-phosphoribosyl)-imidazole-4-carboxamide (R04037, EC 3.5.4.19). Catalysed by phosphoribosyl-AMP cyclohydrolase: CBF_1636.
4) 5-(5-Phospho-D-ribosylaminoformimino)-1-(5-phosphoribosyl)-imidazole-4-carboxamide <=> N-(5'-Phospho-D-1'-ribulosylformimino)-5-amino-1-(5''-phospho-D-ribosyl)-4-imidazolecarboxamide (R04640, EC 5.3.1.16). Catalysed by phosphoribosylformimino-5-aminoimidazole carboxamide ribotide isomerase: hisA (CBF_1633).
5) N-(5'-Phospho-D-1'-ribulosylformimino)-5-amino-1-(5''-phospho-D-ribosyl)-4-imidazolecarboxamide <=> D-erythro-1-(Imidazol-4-yl)glycerol 3-phosphate. N-(5'-Phospho-D-1'-ribulosylformimino)-5-amino-1-(5''-phospho-D-ribosyl)-4-imidazolecarboxamide + L-Glutamine <=> D-erythro-1-(Imidazol-4-yl)glycerol 3-phosphate + 1-(5'-Phosphoribosyl)-5-amino-4-imidazolecarboxamide + L-Glutamate (R04558, EC 4.3.2.10). Catalysed by imidazole glycerol-phosphate synthase subunit HisF: hisF (CBF_1635); imidazole glycerol-phosphate synthase subunit HisH: hisH (CBF_1632).
6) D-erythro-1-(Imidazol-4-yl)glycerol 3-phosphate <=> 3-(Imidazol-4-yl)-2-oxopropyl phosphate. D-erythro-1-(Imidazol-4-yl)glycerol 3-phosphate <=> 3-(Imidazol-4-yl)-2-oxopropyl phosphate + H2O (R03457, EC 4.2.1.19). Catalysed by imidazoleglycerol-phosphate dehydratase: hisB (CBF_1631).
7) 3-(Imidazol-4-yl)-2-oxopropyl phosphate <=> L-Histidinol phosphate. L-Histidinol phosphate + 2-Oxoglutarate <=> 3-(Imidazol-4-yl)-2-oxopropyl phosphate + L-Glutamate (R03243, EC 2.6.1.9). Catalysed by histidinol-phosphate aminotransferase: hisC (CBF_1634).
8) L-Histidinol phosphate <=> L-Histidinol. L-Histidinol phosphate + H2O <=> L-Histidinol + Orthophosphate (R03013, EC 3.1.3.15). Catalysed by histidinol-phosphatase (PHP family): hisK (CBF_2626).
9) L-Histidinol <=> L-Histidinal. L-Histidinol + NAD+ <=> L-Histidinal + NADH + H+ (R03012, EC 1.1.1.23). Catalysed by histidinol dehydrogenase: hisD (CBF_1630).
10) L-Histidinal <=> L-Histidine. L-Histidinal + H2O + NAD+ <=> L-Histidine + NADH + H+ (R01163, EC 1.1.1.23). Catalysed by histidinol dehydrogenase: hisD.

Reaction sequence 4:
1) L-Glutamine <=> Carbamoyl phosphate. 2 ATP + L-Glutamine + HCO3- + H2O <=> 2 ADP + Orthophosphate + L-Glutamate + Carbamoyl phosphate (R00575, EC 6.3.5.5). Catalysed by carbamoyl-phosphate synthase large subunit: carB (CBF_1819); carbamoyl-phosphate synthase small subunit: carA (CBF_1820).
2) Carbamoyl phosphate <=> N-Carbamoyl-L-aspartate. Carbamoyl phosphate + L-Aspartate <=> Orthophosphate + N-Carbamoyl-L-aspartate (R01397, EC 2.1.3.2). Catalysed by aspartate carbamoyltransferase catalytic subunit: pyrB (CBF_3373); aspartate carbamoyltransferase regulatory subunit: pyrI (CBF_3372).
3) N-Carbamoyl-L-aspartate <=> (S)-Dihydroorotate. (S)-Dihydroorotate + H2O <=> N-Carbamoyl-L-aspartate (R01993, EC 3.5.2.3). Catalysed by dihydroorotase: pyrC (CBF_3371).
4) (S)-Dihydroorotate <=> Orotate. (S)-Dihydroorotate + NAD+ <=> Orotate + H+ + NADH (R01869, EC 1.3.1.14). Catalysed by dihydroorotate dehydrogenase electron transfer subunit: pyrK (CBF_3369); dihydroorotate dehydrogenase (NAD+) catalytic subunit: pyrD (CBF_3368).
5) Orotate + 5-Phospho-alpha-D-ribose 1-diphosphate <=> Orotidine 5'-phosphate. Orotidine 5'-phosphate + Diphosphate <=> Orotate + 5-Phospho-alpha-D-ribose 1-diphosphate (R01870, EC 2.4.2.10). Catalysed by orotate phosphoribosyltransferase: pyrE (CBF_3367).
6) Orotidine 5'-phosphate <=> UMP. Orotidine 5'-phosphate <=> UMP + CO2 (R00965, EC 4.1.1.23). Catalysed by orotidine-5'-phosphate decarboxylase: pyrF (CBF_3370).

Reaction sequence 5:
1) L-Aspartate <=> 4-Phospho-L-aspartate. ATP + L-Aspartate <=> ADP + 4-Phospho-L-aspartate (R00480, EC 2.7.2.4). Catalysed by aspartate kinase: CBF_1699, dapG (CBF_2455), lysC (CBF_3492).
2) 4-Phospho-L-aspartate <=> L-Aspartate 4-semialdehyde. L-Aspartate 4-semialdehyde + Orthophosphate + NADP+ <=> 4-Phospho-L-aspartate + NADPH + H+ (R02291, EC 1.2.1.11). Catalysed by aspartate-semialdehyde dehydrogenase: CBF_3205.
3) L-Aspartate 4-semialdehyde <=> L-Homoserine. L-Homoserine + NAD+ <=> L-Aspartate 4-semialdehyde + NADH + H+ (R01773, EC 1.1.1.3). Catalysed by homoserine dehydrogenase: hom-1 (CBF_1700), CBF_1920. Alternatively: L-Homoserine + NADP+ <=> L-Aspartate 4-semialdehyde + NADPH + H+ (R01775, EC 1.1.1.3). Catalysed by homoserine dehydrogenase: hom-1, CBF_1920.
4) L-Homoserine <=> O-Phospho-L-homoserine. ATP + L-Homoserine <=> ADP + O-Phospho-L-homoserine (R01771, EC 2.7.1.39). Catalysed by homoserine kinase: thrB (CBF_1698).
5) O-Phospho-L-homoserine <=> L-Threonine. O-Phospho-L-homoserine + H2O <=> L-Threonine + Orthophosphate (R01466, EC 4.2.3.1). Catalysed by threonine synthase: thrC (CBF_1697).

Reaction sequence 6 (genes listed for only part of it):
1) AMP <=> IMP. Reaction R00181. No gene is listed for this step.
2) IMP <=> Inosine. IMP + H2O <=> Inosine + Orthophosphate (R01126, EC 3.1.3.5). Catalysed by 5'/3'-nucleotidase: surE (CBF_0266).
3) From the substrate of step 1: AMP <=> Adenosine. AMP + H2O <=> Adenosine + Orthophosphate (R00183, EC 3.1.3.5). Catalysed by 5'/3'-nucleotidase: surE.
4) Adenosine <=> Inosine. Adenosine + H2O <=> Inosine + Ammonia (R01560, EC 3.5.4.4). Catalysed by purine-nucleoside/S-methyl-5'-thioadenosine phosphorylase / adenosine deaminase: CBF_2583.
5) Inosine <=> Hypoxanthine. Inosine + Orthophosphate <=> Hypoxanthine + alpha-D-Ribose 1-phosphate (R01863, EC 2.4.2.1). Catalysed by purine-nucleoside phosphorylase: punA (CBF_1848); purine-nucleoside/S-methyl-5'-thioadenosine phosphorylase / adenosine deaminase: CBF_2583; purine/pyrimidine-nucleoside phosphorylase: CBF_3312.
6) Hypoxanthine <=> Xanthine. Hypoxanthine + NAD+ + H2O <=> Xanthine + NADH + H+ (R01768, EC 1.17.1.4). Catalysed by xanthine dehydrogenase molybdenum-binding subunit: CBF_1344; xanthine dehydrogenase FAD-binding subunit: CBF_1345; xanthine dehydrogenase iron-sulfur-binding subunit: CBF_1346.
7) Xanthine <=> Urate. Xanthine + NAD+ + H2O <=> Urate + NADH + H+ (R02103, EC 1.17.1.4). Catalysed by xanthine dehydrogenase molybdenum-binding subunit: CBF_1344; xanthine dehydrogenase FAD-binding subunit: CBF_1345; xanthine dehydrogenase iron-sulfur-binding subunit: CBF_1346.

Reaction sequence 7:
1) D-Fructose 6-phosphate + D-Glyceraldehyde 3-phosphate <=> D-Erythrose 4-phosphate + D-Xylulose 5-phosphate (R01067, EC 2.2.1.1). Catalysed by transketolase: CBF_3561, CBF_3562.
2) D-Erythrose 4-phosphate + D-Fructose 6-phosphate <=> Sedoheptulose 7-phosphate + D-Glyceraldehyde 3-phosphate. Sedoheptulose 7-phosphate + D-Glyceraldehyde 3-phosphate <=> D-Erythrose 4-phosphate + D-Fructose 6-phosphate (R08575, EC 2.2.1.2). Catalysed by transaldolase: CBF_1352, CBF_2184.
3) Sedoheptulose 7-phosphate + D-Glyceraldehyde 3-phosphate <=> D-Ribose 5-phosphate + D-Xylulose 5-phosphate (R01641, EC 2.2.1.1). Catalysed by transketolase: CBF_3561, CBF_3562.
4) D-Xylulose 5-phosphate <=> D-Ribulose 5-phosphate. D-Ribulose 5-phosphate <=> D-Xylulose 5-phosphate (R01529, EC 5.1.3.1). Catalysed by ribulose-phosphate 3-epimerase: rpe (CBF_2553).
5) D-Ribulose 5-phosphate <=> D-Ribose 5-phosphate. D-Ribose 5-phosphate <=> D-Ribulose 5-phosphate (R01056, EC 5.3.1.6). Catalysed by ribose 5-phosphate isomerase B: rpiB (CBF_0172).

Reaction sequence 8:
1) Pantothenate <=> D-4'-Phosphopantothenate. ATP + Pantothenate <=> ADP + D-4'-Phosphopantothenate (R03018, EC 2.7.1.33). Catalysed by type III pantothenate kinase: CBF_3706.
2) D-4'-Phosphopantothenate <=> (R)-4'-Phosphopantothenoyl-L-cysteine. CTP + D-4'-Phosphopantothenate + L-Cysteine <=> CMP + Diphosphate + (R)-4'-Phosphopantothenoyl-L-cysteine (R04231, EC 6.3.2.5). Catalysed by phosphopantothenoylcysteine decarboxylase / phosphopantothenate---cysteine ligase: coaBC (CBF_2564).
3) (R)-4'-Phosphopantothenoyl-L-cysteine <=> Pantetheine 4'-phosphate. (R)-4'-Phosphopantothenoyl-L-cysteine <=> Pantetheine 4'-phosphate + CO2 (R03269, EC 4.1.1.36). Catalysed by phosphopantothenoylcysteine decarboxylase / phosphopantothenate---cysteine ligase: coaBC.
4) Pantetheine 4'-phosphate <=> Dephospho-CoA. ATP + Pantetheine 4'-phosphate <=> Diphosphate + Dephospho-CoA (R03035, EC 2.7.7.3). Catalysed by pantetheine-phosphate adenylyltransferase: CBF_2544.
5) Dephospho-CoA <=> CoA. ATP + Dephospho-CoA <=> ADP + CoA (R00130, EC 2.7.1.24). Catalysed by dephospho-CoA kinase: coaE (CBF_3057).

Reaction sequence 9:
1) Tetrahydrofolate <=> 5,10-Methylenetetrahydrofolate. 5,10-Methylenetetrahydrofolate + Glycine + H2O <=> Tetrahydrofolate + L-Serine (R00945, EC 2.1.2.1). Catalysed by glycine hydroxymethyltransferase: glyA (CBF_2650).
2) 5,10-Methylenetetrahydrofolate <=> 5,10-Methenyltetrahydrofolate. 5,10-Methylenetetrahydrofolate + NADP+ <=> 5,10-Methenyltetrahydrofolate + NADPH (R01220, EC 1.5.1.5). Catalysed by methylenetetrahydrofolate dehydrogenase (NADP+) / methenyltetrahydrofolate cyclohydrolase: folD (CBF_1227).
3) 5,10-Methenyltetrahydrofolate <=> 10-Formyltetrahydrofolate. 5,10-Methenyltetrahydrofolate + H2O <=> 10-Formyltetrahydrofolate + H+ (R01655, EC 3.5.4.9). Catalysed by methylenetetrahydrofolate dehydrogenase (NADP+) / methenyltetrahydrofolate cyclohydrolase: folD; methenyltetrahydrofolate cyclohydrolase: fchA (CBF_1226).
4) 10-Formyltetrahydrofolate <=> Tetrahydrofolate. Tetrahydrofolate + Formate + ATP <=> ADP + Orthophosphate + 10-Formyltetrahydrofolate (R00943, EC 6.3.4.3). Catalysed by formate--tetrahydrofolate ligase: fhs (CBF_3707).

Reaction sequence 10:
1) Glycine + Lipoylprotein <=> [Protein]-S8-aminomethyldihydrolipoyllysine + CO2 (R03425, EC 1.4.4.2). Catalysed by glycine cleavage system P protein (glycine dehydrogenase) subunit 1: gcvPA (CBF_0734); glycine cleavage system P protein (glycine dehydrogenase) subunit 2: CBF_0735.
2) [Protein]-S8-aminomethyldihydrolipoyllysine + Tetrahydrofolate <=> Dihydrolipoylprotein + 5,10-Methylenetetrahydrofolate + Ammonia (R04125, EC 2.1.2.10). Catalysed by glycine cleavage system T protein (aminomethyltransferase): CBF_0732.
3) Dihydrolipoylprotein <=> Lipoylprotein. Dihydrolipoylprotein + NAD+ <=> Lipoylprotein + NADH + H+ (R03815, EC 1.8.1.4). Catalysed by dihydrolipoyl dehydrogenase: lpdA (CBF_0736), acoL (CBF_1693).
4) From the substrate of step 2: Glycine + Tetrahydrofolate <=> Ammonia + 5,10-Methylenetetrahydrofolate. Glycine + Tetrahydrofolate + NAD+ <=> 5,10-Methylenetetrahydrofolate + Ammonia + CO2 + NADH + H+ (R01221, EC 1.4.1.27). Catalysed by glycine cleavage system P protein (glycine dehydrogenase) subunit 1: gcvPA; glycine cleavage system P protein (glycine dehydrogenase) subunit 2: CBF_0735; dihydrolipoyl dehydrogenase: lpdA, acoL; glycine cleavage system T protein (aminomethyltransferase): CBF_0732; glycine cleavage system H protein: gcvH (CBF_0733).

Reaction sequence 11 (genes listed for only part of it):
1) Pyruvate + Thiamin diphosphate => 2-(alpha-Hydroxyethyl)thiamine diphosphate. Reaction R00014. No gene is listed for this step.
2) 2-(alpha-Hydroxyethyl)thiamine diphosphate + Enzyme N6-(lipoyl)lysine => [Dihydrolipoyllysine-residue acetyltransferase] S-acetyldihydrolipoyllysine + Thiamin diphosphate. Reaction R03270. No gene is listed for this step.
3) [Dihydrolipoyllysine-residue acetyltransferase] S-acetyldihydrolipoyllysine => Acetyl-CoA + Enzyme N6-(dihydrolipoyl)lysine. Acetyl-CoA + Enzyme N6-(dihydrolipoyl)lysine <=> CoA + [Dihydrolipoyllysine-residue acetyltransferase] S-acetyldihydrolipoyllysine (R02569, EC 2.3.1.12). Catalysed by pyruvate dehydrogenase E2 component (dihydrolipoyllysine-residue acetyltransferase): acoC (CBF_1692).
* Alternative to steps 1-3: Pyruvate <=> Acetyl-CoA. Pyruvate + CoA + NAD+ <=> Acetyl-CoA + CO2 + NADH + H+ (R00209, EC 1.2.1.104). Catalysed by dihydrolipoyl dehydrogenase: lpdA, acoL; pyruvate dehydrogenase E2 component (dihydrolipoyllysine-residue acetyltransferase): acoC. Alternatively: 2 Reduced ferredoxin + Acetyl-CoA + CO2 + 2 H+ <=> 2 Oxidized ferredoxin + Pyruvate + CoA (R01196, EC 1.2.7.1, 1.2.7.11). Catalysed by 2-oxoglutarate/2-oxoacid ferredoxin oxidoreductase subunit alpha: CBF_3590; 2-oxoglutarate/2-oxoacid ferredoxin oxidoreductase subunit beta: CBF_3589; pyruvate-ferredoxin/flavodoxin oxidoreductase: CBF_1249, CBF_2802. Alternatively: Pyruvate + CoA + Oxidized flavodoxin <=> Acetyl-CoA + CO2 + Reduced flavodoxin (R10866, EC 1.2.8.1). Catalysed by pyruvate-ferredoxin/flavodoxin oxidoreductase: CBF_1249, CBF_2802.
4) Enzyme N6-(dihydrolipoyl)lysine <=> Enzyme N6-(lipoyl)lysine. Enzyme N6-(dihydrolipoyl)lysine + NAD+ <=> Enzyme N6-(lipoyl)lysine + NADH + H+ (R07618, EC 1.8.1.4). Catalysed by dihydrolipoyl dehydrogenase: lpdA, acoL.

Reaction sequence 12:
1) GMP <=> Guanosine. GMP + H2O <=> Guanosine + Orthophosphate (R01227, EC 3.1.3.5). Catalysed by 5'/3'-nucleotidase: surE.
2) Guanosine <=> Guanine. Guanosine + Orthophosphate <=> Guanine + alpha-D-Ribose 1-phosphate (R02147, EC 2.4.2.1). Catalysed by purine-nucleoside phosphorylase: punA; purine-nucleoside/S-methyl-5'-thioadenosine phosphorylase / adenosine deaminase: CBF_2583; purine/pyrimidine-nucleoside phosphorylase: CBF_3312.
3) Guanine <=> Xanthine. Guanine + H2O <=> Xanthine + Ammonia (R01676, EC 3.5.4.3). Catalysed by guanine deaminase: CBF_1347.
4) Xanthine <=> Urate. Reaction R02103 (CBF_1344, CBF_1345, CBF_1346), as in step 7 of reaction sequence 6.

Reaction sequence 13:
1) 5-(2-Hydroxyethyl)-4-methylthiazole <=> 4-Methyl-5-(2-phosphooxyethyl)thiazole. ATP + 5-(2-Hydroxyethyl)-4-methylthiazole <=> ADP + 4-Methyl-5-(2-phosphooxyethyl)thiazole (R04448, EC 2.7.1.50). Catalysed by hydroxyethylthiazole kinase: thiM-1 (CBF_0503), thiM-2 (CBF_2292).
2) New starting compound: 4-Amino-5-hydroxymethyl-2-methylpyrimidine <=> 4-Amino-2-methyl-5-(phosphooxymethyl)pyrimidine. ATP + 4-Amino-5-hydroxymethyl-2-methylpyrimidine <=> ADP + 4-Amino-2-methyl-5-(phosphooxymethyl)pyrimidine (R03471, EC 2.7.1.49). Catalysed by hydroxymethylpyrimidine/phosphomethylpyrimidine kinase: thiD-1 (CBF_0504), thiD-2 (CBF_0827).
3) 4-Amino-2-methyl-5-(phosphooxymethyl)pyrimidine <=> 4-Amino-5-hydroxymethyl-2-methylpyrimidine diphosphate. ATP + 4-Amino-2-methyl-5-(phosphooxymethyl)pyrimidine <=> ADP + 4-Amino-5-hydroxymethyl-2-methylpyrimidine diphosphate (R04509, EC 2.7.4.7). Catalysed by hydroxymethylpyrimidine/phosphomethylpyrimidine kinase: thiD-1, thiD-2.
4) 4-Amino-5-hydroxymethyl-2-methylpyrimidine diphosphate + 4-Methyl-5-(2-phosphooxyethyl)thiazole <=> Thiamin monophosphate. 4-Amino-5-hydroxymethyl-2-methylpyrimidine diphosphate + 4-Methyl-5-(2-phosphooxyethyl)thiazole <=> Diphosphate + Thiamin monophosphate (R03223, EC 2.5.1.3). Catalysed by thiamine-phosphate pyrophosphorylase: thiE (CBF_0502).

Reaction sequence 14:
1) alpha-D-Glucose <=> alpha-D-Glucose 6-phosphate. Reaction R01786 (CBF_1665), as in step 1 of reaction sequence 2.
2) alpha-D-Glucose 6-phosphate <=> D-Glucose 1-phosphate. D-Glucose 1-phosphate <=> alpha-D-Glucose 6-phosphate (R00959, EC 5.4.2.2). Catalysed by phosphoglucomutase: CBF_3163, CBF_3813.
3) D-Glucose 1-phosphate <=> UDP-glucose. UTP + D-Glucose 1-phosphate <=> Diphosphate + UDP-glucose (R00289, EC 2.7.7.9). Catalysed by UTP--glucose-1-phosphate uridylyltransferase: galU (CBF_3161).

Reaction sequence 15:
1) Phosphatidate <=> CDP-diacylglycerol. CTP + Phosphatidate <=> Diphosphate + CDP-diacylglycerol (R01799, EC 2.7.7.41). Catalysed by phosphatidate cytidylyltransferase: cdsA (CBF_2476).
2) CDP-diacylglycerol <=> Phosphatidylserine. CDP-diacylglycerol + L-Serine <=> CMP + Phosphatidylserine (R01800, EC 2.7.8.8). Catalysed by CDP-diacylglycerol---serine O-phosphatidyltransferase: pssA (CBF_0231).
3) Phosphatidylserine <=> Phosphatidylethanolamine. Phosphatidylserine <=> Phosphatidylethanolamine + CO2 (R02055, EC 4.1.1.65). Catalysed by phosphatidylserine decarboxylase: psd (CBF_0029).

Reaction sequence 16:
1) Carbamoyl phosphate + L-Ornithine <=> L-Citrulline. Carbamoyl phosphate + L-Ornithine <=> Orthophosphate + L-Citrulline (R01398, EC 2.1.3.3). Catalysed by ornithine carbamoyltransferase: CBF_2648.
2) L-Citrulline + L-Aspartate <=> N-(L-Arginino)succinate. ATP + L-Citrulline + L-Aspartate <=> AMP + Diphosphate + N-(L-Arginino)succinate (R01954, EC 6.3.4.5). Catalysed by argininosuccinate synthase: argG (CBF_2730).
3) N-(L-Arginino)succinate <=> L-Arginine + Fumarate. N-(L-Arginino)succinate <=> Fumarate + L-Arginine (R01086, EC 4.3.2.1). Catalysed by argininosuccinate lyase: CBF_2729.

Reaction sequence 17:
1) L-Serine <=> O-Acetyl-L-serine. L-Serine + Acetyl-CoA <=> O-Acetyl-L-serine + CoA (R00586, EC 2.3.1.30). Catalysed by serine O-acetyltransferase: cysE (CBF_0239).
2) O-Acetyl-L-serine + Hydrogen sulfide <=> L-Cysteine. O-Acetyl-L-serine + Hydrogen sulfide <=> L-Cysteine + Acetate (R00897, EC 2.5.1.47). Catalysed by cysteine synthase: cysK-1 (CBF_0238), CBF_0784, cysK-2 (CBF_1234).

Reaction sequence 18 (genes listed for only part of it):
1) Putrescine <=> N-Acetylputrescine. Reaction R01156. No gene is listed for this step.
2) N-Acetylputrescine <=> N4-Acetylaminobutanal. N-Acetylputrescine + H2O + Oxygen <=> N4-Acetylaminobutanal + Ammonia + Hydrogen peroxide (R04025, EC 1.4.3.4). Catalysed by monoamine oxidase: CBF_1253.
3) N4-Acetylaminobutanal <=> 4-Acetamidobutanoate. N4-Acetylaminobutanal + NAD+ + H2O <=> 4-Acetamidobutanoate + NADH + H+ (R05050, EC 1.2.1.3). Catalysed by aldehyde dehydrogenase (NAD+): CBF_1160.
4) 4-Acetamidobutanoate <=> 4-Aminobutanoate. Reaction R01987. No gene is listed for this step.

Reaction sequence 19:
1) Acetyl-CoA <=> Acetyl phosphate. Acetyl-CoA + Orthophosphate <=> CoA + Acetyl phosphate (R00230, EC 2.3.1.8). Catalysed by phosphate acetyltransferase: pta (CBF_2508); putative phosphotransacetylase: CBF_2134.
2) Acetyl phosphate <=> Acetate. ATP + Acetate <=> ADP + Acetyl phosphate (R00315, EC 2.7.2.1). Catalysed by acetate kinase: ackA (CBF_2507).

Reaction sequence 20:
1) UDP-glucose <=> UDP-alpha-D-galactose (R00291, EC 5.1.3.2). Catalysed by UDP-glucose 4-epimerase: CBF_2126, CBF_2738, CBF_2821.
2) UDP-alpha-D-galactose <=> UDP-alpha-D-galactofuranose (R00505, EC 5.4.99.9). Catalysed by UDP-galactopyranose mutase: glf (CBF_2744).

Reaction sequence 21 (genes listed for only part of it):
1) CO2 + D-Ribulose 1,5-bisphosphate <=> 3-Phospho-D-glycerate. Reaction R00024. No gene is listed for this step.
2) 3-Phospho-D-glycerate <=> 3-Phospho-D-glyceroyl phosphate. Reaction R01512 (pgk), as in step 7 of reaction sequence 2.
3) 3-Phospho-D-glyceroyl phosphate <=> D-Glyceraldehyde 3-phosphate. Reaction R01061 (gap-1, gap-2), as in step 6 of reaction sequence 2. Alternatively: Reaction R01063 (gap-2), as in step 6 of reaction sequence 2.
4) D-Glyceraldehyde 3-phosphate <=> Glycerone phosphate. Reaction R01015 (tpiA), as in step 5 of reaction sequence 2.
5) D-Glyceraldehyde 3-phosphate + Glycerone phosphate <=> D-Fructose 1,6-bisphosphate. Reaction R01068 (fba), as in step 4 of reaction sequence 2.
6) D-Fructose 1,6-bisphosphate <=> D-Fructose 6-phosphate. D-Fructose 1,6-bisphosphate + H2O <=> D-Fructose 6-phosphate + Orthophosphate (R00762, EC 3.1.3.11). Catalysed by fructose-1,6-bisphosphatase III: CBF_0564.
7) D-Fructose 6-phosphate + D-Glyceraldehyde 3-phosphate <=> D-Erythrose 4-phosphate + D-Xylulose 5-phosphate. Reaction R01067 (CBF_3561, CBF_3562), as in step 1 of reaction sequence 7.
8) D-Erythrose 4-phosphate + Glycerone phosphate <=> Sedoheptulose 1,7-bisphosphate. Sedoheptulose 1,7-bisphosphate <=> Glycerone phosphate + D-Erythrose 4-phosphate (R01829, EC 4.1.2.13). Catalysed by fructose-bisphosphate aldolase, class II: fba.
9) From the product of step 7: D-Erythrose 4-phosphate + D-Fructose 6-phosphate <=> Sedoheptulose 7-phosphate + D-Glyceraldehyde 3-phosphate. Reaction R08575 (CBF_1352, CBF_2184), as in step 2 of reaction sequence 7.
10) From the product of step 8: Sedoheptulose 1,7-bisphosphate <=> Sedoheptulose 7-phosphate. Reaction R01845. No gene is listed for this step.
11) Sedoheptulose 7-phosphate + D-Glyceraldehyde 3-phosphate <=> D-Ribose 5-phosphate + D-Xylulose 5-phosphate. Reaction R01641 (CBF_3561, CBF_3562), as in step 3 of reaction sequence 7.
12) D-Ribose 5-phosphate <=> D-Ribulose 5-phosphate. Reaction R01056 (rpiB), as in step 5 of reaction sequence 7.
13) From the product of step 11: D-Xylulose 5-phosphate <=> D-Ribulose 5-phosphate. Reaction R01529 (rpe), as in step 4 of reaction sequence 7.
14) D-Ribulose 5-phosphate <=> D-Ribulose 1,5-bisphosphate. Reaction R01523. No gene is listed for this step.

Reaction sequence 22 (genes listed for only part of it):
1) Uroporphyrinogen III <=> Precorrin 2. Reaction R03194. No gene is listed for this step.
2) Precorrin 2 <=> Sirohydrochlorin. Precorrin 2 + NAD+ <=> Sirohydrochlorin + NADH + H+ (R03947, EC 1.3.1.76). Catalysed by precorrin-2 dehydrogenase: CBF_0978.
3) Sirohydrochlorin <=> Cobalt-sirohydrochlorin. Sirohydrochlorin + Cobalt ion <=> Cobalt-sirohydrochlorin + 2 H+ (R05807, EC 4.99.1.3). Catalysed by sirohydrochlorin cobaltochelatase: cbiK (CBF_1011).
4) Cobalt-sirohydrochlorin <=> Cobalt-factor III. Cobalt-sirohydrochlorin + S-Adenosyl-L-methionine <=> Cobalt-factor III + S-Adenosyl-L-homocysteine (R05808, EC 2.1.1.151). Catalysed by precorrin-2/cobalt-factor-2 C20-methyltransferase: cobI (CBF_1005).
5) Cobalt-factor III <=> Cobalt-precorrin 4. S-Adenosyl-L-methionine + Cobalt-factor III + Reduced acceptor <=> S-Adenosyl-L-homocysteine + Cobalt-precorrin 4 + Acceptor (R11580, EC 2.1.1.272). Catalysed by precorrin-3B C17-methyltransferase / cobalt-factor III methyltransferase: cobJ (CBF_1008).
6) Cobalt-precorrin 4 <=> Cobalt-precorrin 5A. Cobalt-precorrin 4 + S-Adenosyl-L-methionine <=> Cobalt-precorrin 5A + S-Adenosyl-L-homocysteine (R05810, EC 2.1.1.271). Catalysed by precorrin-4/cobalt-precorrin-4 C11-methyltransferase: cobM (CBF_1006).

The pathway described above: Metabolic pathways - Clostridium botulinum F 230613
KEGG pathway cbm01100
Class: Pathway map
